KBase model GCF_001078275.1: Cysteine and methionine metabolism
Organism: Bordetella hinzii
15 reactions and 15 genes.
The model file names no subsystems; reactions are grouped by the subsystem or pathway that their identifiers have in BiGG, VMH, KEGG or MetaCyc, so a group may be only a fragment of its pathway.

1. acetyl-CoA:L-serine O-acetyltransferase (rxn00423_c0), EC 2.3.1.30
   Acetyl-CoA + L-Serine => CoA + O-Acetyl-L-serine  (cytosol)
   Genes: ACR54_RS06240

2. O3-acetyl-L-serine:hydrogen-sulfide 2-amino-2-carboxyethyltransferase (rxn00649_c0), EC 2.5.1.47, 2.5.1.65
   H2S + O-Acetyl-L-serine => Acetate + L-Cysteine  (cytosol)
   Genes: ACR54_RS15265

3. L-Cysteine hydrogen-sulfide-lyase (deaminating; pyruvate-forming) (rxn00566_c0), EC 4.1.99.1, 4.4.1.1, 4.4.1.28
   H2O + L-Cysteine => NH3 + Pyruvate + H+ + H2S  (cytosol)
   Genes: ACR54_RS03140 and ACR54_RS22585

4. O4-succinyl-L-homoserine:hydrogen sulfide S-(3-amino-3-carboxypropyl)transferase (rxn05957_c0), EC 2.5.1.-, 2.5.1.48
   H2S + O-Succinyl-L-homoserine => Succinate + Homocysteine  (cytosol)
   Genes: ACR54_RS18635 and ACR54_RS14240

5. 5-Methyltetrahydropteroyltri-L-glutamate:L-homocysteine S-methyltransferase (rxn03052_c0), EC 2.1.1.14
   Homocysteine + 5-Methyltetrahydropteroyltri-L-glutamate <=> L-Methionine + Tetrahydropteroyltri-L-glutamate  (cytosol)
   Genes: ACR54_RS21845 and ACR54_RS08720

6. ATP:L-methionine S-adenosyltransferase (rxn00126_c0), EC 2.5.1.6
   H2O + ATP + L-Methionine => Phosphate + PPi + S-Adenosyl-L-methionine + H+  (cytosol)
   Genes: ACR54_RS00885

7. L-methionine:oxidized-thioredoxin S-oxidoreductase (rxn06077_c0), EC 1.8.4.13, 1.8.4.14
   H2O + L-Methionine + trdox <=> L-Methionine S-oxide + trdrd  (cytosol)
   Genes: ACR54_RS19660

8. O-acetyl-L-homoserine acetate-lyase (L-homocysteine forming) (rxn06078_c0)
   H2S2O3 + O-Acetyl-L-homoserine + trdrd => Acetate + H+ + Sulfite + Homocysteine + trdox  (cytosol)
   Genes: ACR54_RS18635 and ACR54_RS14240

9. 5-Methyltetrahydrofolate:L-homocysteine S-methyltransferase (rxn00693_c0), EC 2.1.1.13
   Homocysteine + 5-Methyltetrahydrofolate <=> L-Methionine + Tetrahydrofolate  (cytosol)
   Genes: ACR54_RS20785

10. 2-keto-4-methylthiobutyrate transamination (rxn05108_c0), EC 2.6.1.5, 2.6.1.57
   L-Glutamate + 4-methylthio 2-oxobutyrate <=> 2-Oxoglutarate + L-Methionine  (cytosol)
   Genes: ACR54_RS23040

11. S-Adenosyl-L-homocysteine hydrolase (rxn00141_c0), EC 3.3.1.1
   H2O + S-Adenosyl-homocysteine <=> Homocysteine + Adenosine  (cytosol)
   Genes: ACR54_RS00925

12. O-acetyl-L-homoserine:hydrogen sulfide S-(3-amino-3-carboxypropyl)transferase (rxn00952_c0), EC 2.5.1.49, 4.2.99.10
   H2S + O-Acetyl-L-homoserine => Acetate + Homocysteine  (cytosol)
   Genes: ACR54_RS18635 and ACR54_RS14240

13. Methylthioadenosine methylthioribohydrolase (rxn01021_c0), EC 3.2.2.16, 3.2.2.9
   H2O + 5-Methylthioadenosine <=> Adenine + 5-Methylthio-D-ribose  (cytosol)
   Genes: ACR54_RS01015

14. S-Adenosyl-L-homocysteine homocysteinylribohydrolase (rxn00143_c0), EC 3.2.2.9
   H2O + S-Adenosyl-homocysteine <=> Adenine + S-Ribosylhomocysteine  (cytosol)
   Genes: ACR54_RS01015

15. Acetyl-CoA:L-homoserine O-acetyltransferase (rxn01303_c0), EC 2.3.1.31
   Acetyl-CoA + L-Homoserine => CoA + O-Acetyl-L-homoserine  (cytosol)
   Genes: ACR54_RS21280

Genes: ACR54_RS06240, ACR54_RS01015, ACR54_RS15265, ACR54_RS18635, ACR54_RS14240, ACR54_RS21845, ACR54_RS08720, ACR54_RS03140, ACR54_RS22585, ACR54_RS00885, ACR54_RS19660, ACR54_RS21280, ACR54_RS23040, ACR54_RS20785, ACR54_RS00925